A KEGG organism pathway
Organism: Nitratireductor rhodophyticola (Prokaryotes > Bacteria > Alphaproteobacteria > Nitratireductor) (part 5 of 8)
Genes are placed on KEGG's reference pathway by orthology. The organism may not use every step.

[Reaction sequence 75 (genes listed for only part of it)]
(1) L-Aspartate <=> Iminoaspartate. L-Aspartate + NAD+ <=> Iminoaspartate + NADH + H+ (R07410, EC 1.4.1.21). Catalysed by aspartate dehydrogenase: T8J41_11260. Alternatively: L-Aspartate + NADP+ <=> Iminoaspartate + NADPH + H+ (R07407, EC 1.4.1.21). Catalysed by aspartate dehydrogenase: T8J41_11260.
(2) Iminoaspartate <=> Quinolinate. Reaction R04292. No gene is listed for this step.
(3) Quinolinate <=> Nicotinate D-ribonucleotide. Reaction R03348. No gene is listed for this step.
(4) Nicotinate D-ribonucleotide <=> Deamino-NAD+. Reaction R03005 (T8J41_07545), as in step 8 of reaction sequence 71.
(5) Deamino-NAD+ <=> NAD+. Reaction R00189 (nadE, T8J41_14745), as in step 9 of reaction sequence 71.

[Reaction sequence 76]
(1) Sulfate <=> Adenylyl sulfate. ATP + Sulfate <=> Diphosphate + Adenylyl sulfate (R00529, EC 2.7.7.4). Catalysed by bifunctional enzyme CysN/CysC: cysN (T8J41_19070); sulfate adenylyltransferase subunit 2: cysD (T8J41_19075).
(2) Adenylyl sulfate <=> 3'-Phosphoadenylyl sulfate. ATP + Adenylyl sulfate <=> ADP + 3'-Phosphoadenylyl sulfate (R00509, EC 2.7.1.25). Catalysed by bifunctional enzyme CysN/CysC: cysN.
(3) 3'-Phosphoadenylyl sulfate <=> Sulfite. Thioredoxin + 3'-Phosphoadenylyl sulfate <=> Thioredoxin disulfide + Sulfite + Adenosine 3',5'-bisphosphate (R02021, EC 1.8.4.8). Catalysed by phosphoadenosine phosphosulfate reductase: T8J41_03980.
(4) Sulfite <=> Hydrogen sulfide. Hydrogen sulfide + 3 NADP+ + 3 H2O <=> Sulfite + 3 NADPH + 3 H+ (R00858, EC 1.8.1.2). Catalysed by sulfite reductase (NADPH) hemoprotein beta-component: T8J41_03975.

[Reaction sequence 77 (genes listed for only part of it)]
(1) Xanthine <=> Urate. Reaction R02103 (xdhA, xdhB), as in step 7 of reaction sequence 20.
(2) Urate <=> 5-Hydroxyisourate. Urate + NADH + H+ + Oxygen <=> 5-Hydroxyisourate + NAD+ + H2O (R09514, EC 1.14.13.113). Catalysed by FAD-dependent urate hydroxylase: T8J41_22050.
(3) 5-Hydroxyisourate <=> 5-Hydroxy-2-oxo-4-ureido-2,5-dihydro-1H-imidazole-5-carboxylate. 5-Hydroxyisourate + H2O <=> 5-Hydroxy-2-oxo-4-ureido-2,5-dihydro-1H-imidazole-5-carboxylate (R06601, EC 3.5.2.17). Catalysed by 5-hydroxyisourate hydrolase: uraH (T8J41_10135).
(4) 5-Hydroxy-2-oxo-4-ureido-2,5-dihydro-1H-imidazole-5-carboxylate <=> (S)-Allantoin. Reaction R06604. No gene is listed for this step.
(5) (S)-Allantoin <=> Allantoate. (S)-Allantoin + H2O <=> Allantoate (R02425, EC 3.5.2.5). Catalysed by allantoinase: puuE (T8J41_10130).
(6) Allantoate <=> Urea. Reaction R02422. No gene is listed for this step.

[Reaction sequence 78]
(1) Chorismate <=> Prephenate (R01715, EC 5.4.99.5). Catalysed by chorismate mutase: T8J41_06225.
(2) Prephenate <=> Phenylpyruvate. Prephenate <=> Phenylpyruvate + H2O + CO2 (R01373, EC 4.2.1.51). Catalysed by prephenate dehydratase: T8J41_04070.
(3) Phenylpyruvate <=> L-Phenylalanine. L-Phenylalanine + 2-Oxoglutarate <=> Phenylpyruvate + L-Glutamate (R00694, EC 2.6.1.1, 2.6.1.9). Catalysed by aspartate aminotransferase: T8J41_12110, T8J41_20000; histidinol-phosphate aminotransferase: hisC, T8J41_18445.

[Reaction sequence 79 (genes listed for only part of it)]
(1) L-Methionine <=> S-Adenosyl-L-methionine. Reaction R00177 (metK), as in step 1 of reaction sequence 62.
(2) S-Adenosyl-L-methionine <=> S-Adenosyl-L-homocysteine. S-Adenosyl-L-methionine + DNA cytosine <=> S-Adenosyl-L-homocysteine + 5-Methylcytosine in DNA (R04858, EC 2.1.1.37). Catalysed by DNA (cytosine-5)-methyltransferase 1: dcm (T8J41_13080).
(3) S-Adenosyl-L-homocysteine <=> L-Homocysteine. S-Adenosyl-L-homocysteine + H2O <=> Adenosine + L-Homocysteine (R00192, EC 3.13.2.1). Catalysed by adenosylhomocysteinase: ahcY (T8J41_05965).
(4) L-Serine + L-Homocysteine <=> L-Cystathionine. Reaction R01290. No gene is listed for this step.

[Reaction sequence 80 (genes listed for only part of it)]
(1) D-Ribulose 5-phosphate <=> D-Arabinose 5-phosphate. D-Arabinose 5-phosphate <=> D-Ribulose 5-phosphate (R01530, EC 5.3.1.13). Catalysed by arabinose-5-phosphate isomerase: T8J41_10530.
(2) D-Arabinose 5-phosphate <=> 3-Deoxy-D-manno-octulosonate 8-phosphate. 3-Deoxy-D-manno-octulosonate 8-phosphate + Orthophosphate <=> Phosphoenolpyruvate + D-Arabinose 5-phosphate + H2O (R03254, EC 2.5.1.55). Catalysed by 2-dehydro-3-deoxyphosphooctonate aldolase (KDO 8-P synthase): kdsA (T8J41_16145).
(3) 3-Deoxy-D-manno-octulosonate 8-phosphate <=> 3-Deoxy-D-manno-octulosonate. Reaction R03350. No gene is listed for this step.
(4) 3-Deoxy-D-manno-octulosonate <=> CMP-3-deoxy-D-manno-octulosonate. CTP + 3-Deoxy-D-manno-octulosonate <=> Diphosphate + CMP-3-deoxy-D-manno-octulosonate (R03351, EC 2.7.7.38). Catalysed by 3-deoxy-manno-octulosonate cytidylyltransferase (CMP-KDO synthetase): T8J41_04075.

[Reaction sequence 81 (genes listed for only part of it)]
(1) L-Valine <=> 3-Methyl-2-oxobutanoic acid. Reaction R01214 (T8J41_11840, T8J41_18925), as in step 5 of reaction sequence 5.
(2) 3-Methyl-2-oxobutanoic acid <=> 2-Dehydropantoate. 5,10-Methylenetetrahydrofolate + 3-Methyl-2-oxobutanoic acid + H2O <=> Tetrahydrofolate + 2-Dehydropantoate (R01226, EC 2.1.2.11). Catalysed by 3-methyl-2-oxobutanoate hydroxymethyltransferase: panB (T8J41_00420).
(3) 2-Dehydropantoate <=> (R)-Pantoate. Reaction R02472. No gene is listed for this step.
(4) New starting compound: L-Aspartate <=> beta-Alanine. Reaction R00489. No gene is listed for this step.
(5) (R)-Pantoate + beta-Alanine <=> Pantothenate. ATP + (R)-Pantoate + beta-Alanine <=> AMP + Diphosphate + Pantothenate (R02473, EC 6.3.2.1). Catalysed by pantoate--beta-alanine ligase: panC (T8J41_00425).

[Reaction sequence 82 (genes listed for only part of it)]
(1) Pyruvate <=> (R)-2-Methylmalate. Reaction R07399. No gene is listed for this step.
(2) (R)-2-Methylmalate <=> 2-Methylmaleate. (R)-2-Methylmalate <=> 2-Methylmaleate + H2O (R03896, EC 4.2.1.35). Catalysed by 3-isopropylmalate/(R)-2-methylmalate dehydratase large subunit: leuC; 3-isopropylmalate/(R)-2-methylmalate dehydratase small subunit: leuD.
(3) 2-Methylmaleate <=> D-erythro-3-Methylmalate. 2-Methylmaleate + H2O <=> D-erythro-3-Methylmalate (R03898, EC 4.2.1.35). Catalysed by 3-isopropylmalate/(R)-2-methylmalate dehydratase large subunit: leuC; 3-isopropylmalate/(R)-2-methylmalate dehydratase small subunit: leuD.
(4) D-erythro-3-Methylmalate <=> 2-Oxobutanoate. 2-Oxobutanoate + CO2 + NADH + H+ <=> D-erythro-3-Methylmalate + NAD+ (R00994, EC 1.1.1.85). Catalysed by 3-isopropylmalate dehydrogenase: leuB.

[Reaction sequence 83 (genes listed for only part of it)]
(1) Hydroxyproline <=> cis-4-Hydroxy-D-proline (R03296, EC 5.1.1.8). Catalysed by 4-hydroxyproline epimerase: T8J41_04010.
(2) cis-4-Hydroxy-D-proline <=> 1-Pyrroline-4-hydroxy-2-carboxylate. Reaction R11428. No gene is listed for this step.
(3) 1-Pyrroline-4-hydroxy-2-carboxylate <=> 2,5-Dioxopentanoate. 1-Pyrroline-4-hydroxy-2-carboxylate + H2O <=> 2,5-Dioxopentanoate + Ammonia (R02280, EC 3.5.4.22). Catalysed by 1-pyrroline-4-hydroxy-2-carboxylate deaminase: T8J41_05270.
(4) 2,5-Dioxopentanoate <=> 2-Oxoglutarate. 2,5-Dioxopentanoate + NADP+ + H2O <=> 2-Oxoglutarate + NADPH + H+ (R00264, EC 1.2.1.26, 1.2.1.3). Catalysed by aldehyde dehydrogenase (NAD+): T8J41_02170, T8J41_11165, T8J41_20040, T8J41_22240; 2,5-dioxopentanoate dehydrogenase: T8J41_05260.

[Reaction sequence 84 (genes listed for only part of it)]
(1) Ectoine <=> N(alpha)-Acetyl-L-2,4-diaminobutyrate. Ectoine + H2O <=> N(alpha)-Acetyl-L-2,4-diaminobutyrate (R09800, EC 3.5.4.44). Catalysed by ectoine hydrolase: doeA (T8J41_16635).
(2) N(alpha)-Acetyl-L-2,4-diaminobutyrate <=> L-2,4-Diaminobutanoate. Reaction R09801. No gene is listed for this step.
(3) L-2,4-Diaminobutanoate <=> L-Aspartate 4-semialdehyde. Reaction R06977 (ectB, T8J41_16660), as in step 3 of reaction sequence 23.
(4) L-Aspartate 4-semialdehyde <=> L-Aspartate. L-Aspartate 4-semialdehyde + NAD+ + H2O <=> L-Aspartate + NADH + H+ (R09805, EC 1.2.1.-). Catalysed by aspartate-semialdehyde dehydrogenase: T8J41_16655.

[Reaction sequence 85 (genes listed for only part of it)]
(1) 5-(2-Hydroxyethyl)-4-methylthiazole <=> 4-Methyl-5-(2-phosphooxyethyl)thiazole. Reaction R04448. No gene is listed for this step.
(2) New starting compound: 4-Amino-5-hydroxymethyl-2-methylpyrimidine <=> 4-Amino-2-methyl-5-(phosphooxymethyl)pyrimidine. ATP + 4-Amino-5-hydroxymethyl-2-methylpyrimidine <=> ADP + 4-Amino-2-methyl-5-(phosphooxymethyl)pyrimidine (R03471, EC 2.7.1.49). Catalysed by hydroxymethylpyrimidine/phosphomethylpyrimidine kinase: T8J41_21400.
(3) 4-Amino-2-methyl-5-(phosphooxymethyl)pyrimidine <=> 4-Amino-5-hydroxymethyl-2-methylpyrimidine diphosphate. Reaction R04509 (T8J41_21400), as in step 7 of reaction sequence 72.
(4) 4-Amino-5-hydroxymethyl-2-methylpyrimidine diphosphate + 4-Methyl-5-(2-phosphooxyethyl)thiazole <=> Thiamin monophosphate. 4-Amino-5-hydroxymethyl-2-methylpyrimidine diphosphate + 4-Methyl-5-(2-phosphooxyethyl)thiazole <=> Diphosphate + Thiamin monophosphate (R03223, EC 2.5.1.3). Catalysed by thiamine-phosphate pyrophosphorylase: T8J41_08580, T8J41_21395.

[Reaction sequence 86 (genes listed for only part of it)]
(1) 1,6-Anhydro-N-acetyl-beta-muramate <=> N-Acetylmuramic acid 6-phosphate. ATP + 1,6-Anhydro-N-acetyl-beta-muramate + H2O <=> ADP + N-Acetylmuramic acid 6-phosphate (R12755, EC 2.7.1.170). Catalysed by anhydro-N-acetylmuramic acid kinase: T8J41_04980.
(2) N-Acetylmuramic acid 6-phosphate <=> N-Acetylmuramate. Reaction R11785. No gene is listed for this step.
(3) N-Acetylmuramate <=> N-Acetylmuramic acid alpha-1-phosphate. N-Acetylmuramate + ATP <=> N-Acetylmuramic acid alpha-1-phosphate + ADP (R11024, EC 2.7.1.221). Catalysed by N-acetylmuramate 1-kinase: tsaE (T8J41_05955).
(4) N-Acetylmuramic acid alpha-1-phosphate <=> UDP-N-acetylmuramate. N-Acetylmuramic acid alpha-1-phosphate + UTP <=> UDP-N-acetylmuramate + Diphosphate (R11025, EC 2.7.7.99). Catalysed by N-acetyl-alpha-D-muramate 1-phosphate uridylyltransferase: T8J41_05950.

[Reaction sequence 87 (genes listed for only part of it)]
(1) Dimethylallyl diphosphate + Isopentenyl diphosphate <=> Geranyl diphosphate. Dimethylallyl diphosphate + Isopentenyl diphosphate <=> Diphosphate + Geranyl diphosphate (R01658, EC 2.5.1.1). Catalysed by farnesyl diphosphate synthase: T8J41_08225.
(2) Geranyl diphosphate + Isopentenyl diphosphate <=> trans,trans-Farnesyl diphosphate. Geranyl diphosphate + Isopentenyl diphosphate <=> Diphosphate + trans,trans-Farnesyl diphosphate (R02003, EC 2.5.1.10). Catalysed by farnesyl diphosphate synthase: T8J41_08225.
(3) trans,trans-Farnesyl diphosphate + Isopentenyl diphosphate <=> Geranylgeranyl diphosphate. Reaction R02061. No gene is listed for this step.

[Reaction sequence 88 (genes listed for only part of it)]
(1) D-Galactose <=> alpha-D-Galactose (R10619, EC 5.1.3.3). Catalysed by aldose 1-epimerase: T8J41_15835.
(2) alpha-D-Galactose <=> alpha-D-Galactose 1-phosphate. Reaction R01092. No gene is listed for this step.
(3) alpha-D-Galactose 1-phosphate + UDP-glucose <=> UDP-alpha-D-galactose + D-Glucose 1-phosphate. Reaction R00955. No gene is listed for this step.
(4) UDP-alpha-D-galactose <=> UDP-glucose. UDP-glucose <=> UDP-alpha-D-galactose (R00291, EC 5.1.3.2). Catalysed by UDP-glucose 4-epimerase: galE (T8J41_00735), galE (T8J41_19110).

[Reaction sequence 89 (genes listed for only part of it)]
(1) S,S-Dimethyl-beta-propiothetin <=> 3-(Methylthio)propanoate. Reaction R10333. No gene is listed for this step.
(2) 3-(Methylthio)propanoate <=> 3-(Methylthio)propanoyl-CoA. ATP + 3-(Methylthio)propanoate + CoA <=> AMP + Diphosphate + 3-(Methylthio)propanoyl-CoA (R10820, EC 6.2.1.44). Catalysed by 3-(methylthio)propionyl---CoA ligase: T8J41_08590.
(3) 3-(Methylthio)propanoyl-CoA <=> 3-(Methylthio)acryloyl-CoA. 3-(Methylthio)propanoyl-CoA + Acceptor <=> 3-(Methylthio)acryloyl-CoA + Reduced acceptor (R11130, EC 1.3.99.41). Catalysed by 3-(methylsulfanyl)propanoyl-CoA dehydrogenase: T8J41_00040, T8J41_03455.
(4) 3-(Methylthio)acryloyl-CoA <=> Methanethiol + Acetaldehyde. Reaction R10936. No gene is listed for this step.

[Reaction sequence 90 (genes listed for only part of it)]
(1) D-Mannose <=> D-Mannose 6-phosphate. Reaction R01326. No gene is listed for this step.
(2) D-Mannose 6-phosphate <=> D-Mannose 1-phosphate (R01818, EC 5.4.2.8). Catalysed by phosphomannomutase / phosphoglucomutase: T8J41_19085.
(3) D-Mannose 1-phosphate <=> GDP-mannose. GTP + D-Mannose 1-phosphate <=> Diphosphate + GDP-mannose (R00885, EC 2.7.7.13). Catalysed by mannose-1-phosphate guanylyltransferase: T8J41_19100.

[Reaction sequence 91 (genes listed for only part of it)]
(1) D-Glucose 1-phosphate <=> dTDP-glucose. Reaction R02328. No gene is listed for this step.
(2) dTDP-glucose <=> dTDP-4-oxo-6-deoxy-D-glucose. dTDP-glucose <=> dTDP-4-oxo-6-deoxy-D-glucose + H2O (R06513, EC 4.2.1.46). Catalysed by dTDP-glucose 4,6-dehydratase: T8J41_04550, T8J41_13225.
(3) dTDP-4-oxo-6-deoxy-D-glucose <=> dTDP-4-amino-4,6-dideoxy-D-galactose. dTDP-4-amino-4,6-dideoxy-D-galactose + 2-Oxoglutarate <=> dTDP-4-oxo-6-deoxy-D-glucose + L-Glutamate (R04438, EC 2.6.1.59). Catalysed by dTDP-4-amino-4,6-dideoxygalactose transaminase: T8J41_04555.
(4) dTDP-4-amino-4,6-dideoxy-D-galactose <=> dTDP-4-acetamido-4,6-dideoxy-alpha-D-galactose. Reaction R10142. No gene is listed for this step.

[Further reactions]
* 3-Hydroxypropionyl-CoA <=> Propenoyl-CoA. 3-Hydroxypropionyl-CoA <=> Propenoyl-CoA + H2O (R03045, EC 4.2.1.17). Catalysed by enoyl-CoA hydratase: T8J41_04250; 3-hydroxyacyl-CoA dehydrogenase / enoyl-CoA hydratase / 3-hydroxybutyryl-CoA epimerase: T8J41_03470, T8J41_13155.
* Propenoyl-CoA <=> Propanoyl-CoA. Propanoyl-CoA + NADP+ <=> Propenoyl-CoA + NADPH + H+ (R00919, EC 1.3.1.-). Catalysed by acrylyl-CoA reductase (NADPH): T8J41_03580.
* Catechol <=> 2-Hydroxymuconate semialdehyde. Catechol + Oxygen <=> 2-Hydroxymuconate semialdehyde (R00816, EC 1.13.11.2). Catalysed by catechol 2,3-dioxygenase: T8J41_16985.
* 2-Hydroxymuconate semialdehyde <=> 2-Hydroxymuconate. 2-Hydroxymuconate semialdehyde + NAD+ + H2O <=> 2-Hydroxymuconate + NADH + H+ (R02762, EC 1.2.1.85). Catalysed by aminomuconate-semialdehyde/2-hydroxymuconate-6-semialdehyde dehydrogenase: T8J41_00460.
* 2-Hydroxymuconate <=> gamma-Oxalocrotonate (R03966, EC 5.3.2.6). Catalysed by 4-oxalocrotonate tautomerase: T8J41_17895.
* 4-Methylcatechol <=> 2-Hydroxy-5-methyl-cis,cis-muconic semialdehyde. 4-Methylcatechol + Oxygen <=> 2-Hydroxy-5-methyl-cis,cis-muconic semialdehyde (R05295, EC 1.13.11.2). Catalysed by catechol 2,3-dioxygenase: T8J41_16985.
* 2-Hydroxy-5-methyl-cis,cis-muconic semialdehyde <=> 2-Hydroxy-5-methyl-cis,cis-muconate. 2-Hydroxy-5-methyl-cis,cis-muconic semialdehyde + NAD+ + H2O <=> 2-Hydroxy-5-methyl-cis,cis-muconate + NADH + H+ (R05353, EC 1.2.1.85). Catalysed by aminomuconate-semialdehyde/2-hydroxymuconate-6-semialdehyde dehydrogenase: T8J41_00460.
* 2-Hydroxy-5-methyl-cis,cis-muconate <=> 2-Oxo-5-methyl-cis-muconate (R05389, EC 5.3.2.6). Catalysed by 4-oxalocrotonate tautomerase: T8J41_17895.
* Pyruvate <=> Oxaloacetate. ATP + Pyruvate + HCO3- <=> ADP + Orthophosphate + Oxaloacetate (R00344, EC 6.4.1.1). Catalysed by pyruvate carboxylase: pyc (T8J41_08170).
* Acetoacetyl-CoA <=> (R)-3-Hydroxybutanoyl-CoA. (R)-3-Hydroxybutanoyl-CoA + NADP+ <=> Acetoacetyl-CoA + NADPH + H+ (R01977, EC 1.1.1.36). Catalysed by acetoacetyl-CoA reductase: phbB (T8J41_08255).
* (2S)-Ethylmalonyl-CoA <=> (2R)-Ethylmalonyl-CoA (R09979, EC 5.1.99.1). Catalysed by methylmalonyl-CoA/ethylmalonyl-CoA epimerase: mce.
* 2-Oxoglutarate <=> L-Glutamate. L-Glutamate + NADP+ + H2O <=> 2-Oxoglutarate + Ammonia + NADPH + H+ (R00248, EC 1.4.1.13). Catalysed by glutamate synthase (NADPH) large chain: gltB (T8J41_10495); glutamate synthase (NADPH) small chain: T8J41_10505.
* Geranylgeranyl diphosphate <=> Prephytoene diphosphate. 2 Geranylgeranyl diphosphate <=> Diphosphate + Prephytoene diphosphate (R02065, EC 2.5.1.32). Catalysed by 15-cis-phytoene synthase: T8J41_14250.
* Prephytoene diphosphate <=> 15-cis-Phytoene. Prephytoene diphosphate <=> Diphosphate + 15-cis-Phytoene (R04218, EC 2.5.1.32). Catalysed by 15-cis-phytoene synthase: T8J41_14250.
* (5S,6S)-6-Amino-5-hydroxycyclohexa-1,3-diene-1-carboxylate <=> (1R,6S)-6-Amino-5-oxocyclohex-2-ene-1-carboxylate (R09707, EC 5.3.3.17). Catalysed by trans-2,3-dihydro-3-hydroxyanthranilate isomerase: T8J41_13125.
* 5-Oxopentanoate <=> Glutarate. 5-Oxopentanoate + NAD+ + H2O <=> Glutarate + NADH + H+ (R02401, EC 1.2.1.20). Catalysed by succinate-semialdehyde dehydrogenase / glutarate-semialdehyde dehydrogenase: T8J41_15560, T8J41_16760.
* Glutarate <=> Glutaryl-CoA. Glutarate + Succinyl-CoA <=> Glutaryl-CoA + Succinate (R13035, EC 2.8.3.-). Catalysed by glutaryl-CoA transferase: T8J41_12590.
* Glutaryl-CoA <=> Crotonoyl-CoA. Glutaryl-CoA + Electron-transferring flavoprotein <=> Crotonoyl-CoA + Reduced electron-transferring flavoprotein + CO2 (R02488, EC 1.3.8.6). Catalysed by glutaryl-CoA dehydrogenase: T8J41_01115.
* Delta1-Piperideine-2-carboxylate <=> L-Pipecolate. L-Pipecolate + NADP+ <=> Delta1-Piperideine-2-carboxylate + NADPH + H+ (R02203, EC 1.5.1.21). Catalysed by delta1-piperideine-2-carboxylate reductase: T8J41_05265.
* L-Pipecolate <=> (S)-2,3,4,5-Tetrahydropyridine-2-carboxylate. (S)-2,3,4,5-Tetrahydropyridine-2-carboxylate <=> L-Pipecolate (R08414). Catalysed by L-pipecolate oxidase: T8J41_18270.
* L-2-Aminoadipate 6-semialdehyde <=> L-2-Aminoadipate (R13037). Catalysed by L-aminoadipate-semialdehyde dehydrogenase: T8J41_07015.
* Hydroxypyruvate <=> D-Glycerate. D-Glycerate + NAD+ <=> Hydroxypyruvate + NADH + H+ (R01388, EC 1.1.1.26, 1.1.1.81). Catalysed by glyoxylate reductase: T8J41_04280; glyoxylate/hydroxypyruvate reductase: T8J41_04110, T8J41_21695.
* D-Glycerate <=> 2-Phospho-D-glycerate. D-Glycerate + ATP <=> 2-Phospho-D-glycerate + ADP (R08572, EC 2.7.1.165). Catalysed by glycerate 2-kinase: T8J41_10180, T8J41_15555.
* 2-Phosphoglycolate <=> Glycolate. 2-Phosphoglycolate + H2O <=> Glycolate + Orthophosphate (R01334, EC 3.1.3.18). Catalysed by phosphoglycolate phosphatase: T8J41_14450, T8J41_14705.
* Glycolate + Oxygen <=> Glyoxylate + Hydrogen peroxide (R00475, EC 1.1.3.15). Catalysed by glycolate dehydrogenase FAD-linked subunit: T8J41_01515; glycolate dehydrogenase FAD-binding subunit: T8J41_01525; glycolate dehydrogenase iron-sulfur subunit: glcF (T8J41_01535).
* Hydroxypyruvate <=> D-Glycerate. D-Glycerate + NADP+ <=> Hydroxypyruvate + NADPH + H+ (R01392, EC 1.1.1.79, 1.1.1.81). Catalysed by glyoxylate/hydroxypyruvate reductase: T8J41_04110, T8J41_21695.
* Demethylmenaquinol <=> Menaquinol. Demethylmenaquinol + S-Adenosyl-L-methionine <=> Menaquinol + S-Adenosyl-L-homocysteine (R09736, EC 2.1.1.163). Catalysed by demethylmenaquinone methyltransferase / 2-methoxy-6-polyprenyl-1,4-benzoquinol methylase: ubiE.
* D-Xylulose <=> D-Xylulose 5-phosphate. ATP + D-Xylulose <=> ADP + D-Xylulose 5-phosphate (R01639, EC 2.7.1.17). Catalysed by xylulokinase: xylB (T8J41_09635), T8J41_21070.
* trans-Cinnamate <=> cis-3-(3-Carboxyethenyl)-3,5-cyclohexadiene-1,2-diol. trans-Cinnamate + Oxygen + NADH + H+ <=> cis-3-(3-Carboxyethenyl)-3,5-cyclohexadiene-1,2-diol + NAD+ (R06783, EC 1.14.12.19). Catalysed by 3-phenylpropionate/trans-cinnamate dioxygenase ferredoxin reductase component: T8J41_16530, T8J41_21445; 3-phenylpropionate/trans-cinnamate dioxygenase ferredoxin component: T8J41_21440.
* trans-3-Hydroxycinnamate <=> trans-2,3-Dihydroxycinnamate. trans-3-Hydroxycinnamate + Oxygen + NADH + H+ <=> trans-2,3-Dihydroxycinnamate + H2O + NAD+ (R06787, EC 1.14.13.127). Catalysed by 3-(3-hydroxy-phenyl)propionate hydroxylase: T8J41_01065.
* Coproporphyrin III <=> Fe-coproporphyrin III. Fe-coproporphyrin III + 2 H+ <=> Coproporphyrin III + Fe2+ (R11329, EC 4.99.1.9). Catalysed by protoporphyrin/coproporphyrin ferrochelatase: hemH.
* L-Galactose <=> L-Galactono-1,4-lactone. L-Galactose + NAD+ <=> L-Galactono-1,4-lactone + NADH + H+ (R07675, EC 1.1.1.122). Catalysed by D-threo-aldose 1-dehydrogenase: T8J41_21615.
* Oxaloacetate <=> L-Aspartate. L-Aspartate + 2-Oxoglutarate <=> Oxaloacetate + L-Glutamate (R00355, EC 2.6.1.1). Catalysed by aspartate aminotransferase: T8J41_12110, T8J41_20000.
* Glycine <=> 5-Aminolevulinate. Succinyl-CoA + Glycine <=> 5-Aminolevulinate + CoA + CO2 (R00830, EC 2.3.1.37). Catalysed by 5-aminolevulinate synthase: hemA (T8J41_02840).
* Sirohydrochlorin <=> Siroheme. Siroheme + 2 H+ <=> Fe2+ + Sirohydrochlorin (R02864, EC 4.99.1.4). Catalysed by uroporphyrin-III C-methyltransferase / precorrin-2 dehydrogenase / sirohydrochlorin ferrochelatase: cysG.
* N-Acetyl-L-citrulline <=> L-Citrulline. N-Acetyl-L-citrulline + H2O <=> Acetate + L-Citrulline (R09107, EC 3.5.1.16). Catalysed by acetylornithine deacetylase: argE, T8J41_21700, T8J41_22075.
* Anthraniloyl-CoA <=> 2-Methylquinolin-4-ol. Anthraniloyl-CoA + 2 Malonyl-CoA <=> 2-Methylquinolin-4-ol + 3 CO2 + 3 CoA (R12049, EC 2.3.1.-). Catalysed by acyl carrier protein: T8J41_16885, T8J41_18100.
* Indoleglycerol phosphate <=> Indole. Indoleglycerol phosphate <=> Indole + D-Glyceraldehyde 3-phosphate (R02340, EC 4.2.1.20). Catalysed by tryptophan synthase alpha chain: trpA; tryptophan synthase beta chain: trpB.
* Acetate <=> Acetyl-CoA. ATP + Acetate + CoA <=> AMP + Diphosphate + Acetyl-CoA (R00235, EC 6.2.1.1). Catalysed by acetyl-CoA synthetase: acs (T8J41_07410), T8J41_09070.
* L-Gulonate <=> L-Gulono-1,4-lactone. L-Gulono-1,4-lactone + H2O <=> L-Gulonate (R02933, EC 3.1.1.17). Catalysed by gluconolactonase: T8J41_04775.
* 2-Aminomuconate semialdehyde <=> 2-Aminomuconate. 2-Aminomuconate semialdehyde + NAD+ + H2O <=> 2-Aminomuconate + H+ + NADH (R03889, EC 1.2.1.32). Catalysed by aminomuconate-semialdehyde/2-hydroxymuconate-6-semialdehyde dehydrogenase: T8J41_00460.
* 5,10-Methylenetetrahydrofolate <=> 5-Methyltetrahydrofolate. 5-Methyltetrahydrofolate + NAD+ <=> 5,10-Methylenetetrahydrofolate + NADH + H+ (R07168, EC 1.5.1.54). Catalysed by methylenetetrahydrofolate reductase (NADH): metF (T8J41_12620), T8J41_13295.
* 6-Hydroxy-3-succinoylpyridine <=> 2,5-Dihydroxypyridine + Succinate semialdehyde. 6-Hydroxy-3-succinoylpyridine + 2 NADH + 2 H+ + Oxygen <=> 2,5-Dihydroxypyridine + Succinate semialdehyde + 2 NAD+ + H2O (R09472, EC 1.14.13.163). Catalysed by 6-hydroxy-3-succinoylpyridine 3-monooxygenase: T8J41_20275.
* 5-Aminopentanal <=> 5-Aminopentanoate. 5-Aminopentanal + NAD+ + H2O <=> 5-Aminopentanoate + NADH + H+ (R12215, EC 1.2.1.19). Catalysed by aminobutyraldehyde dehydrogenase: T8J41_00545.
* Thiamine <=> Thiamin diphosphate. ATP + Thiamine <=> AMP + Thiamin diphosphate (R00619, EC 2.7.6.2). Catalysed by thiamine pyrophosphokinase: T8J41_08305.
* 2-trans,6-trans-Farnesal <=> Farnesoic acid. 2-trans,6-trans-Farnesal + NAD+ + H2O <=> Farnesoic acid + NADH + H+ (R08146, EC 1.2.1.3). Catalysed by aldehyde dehydrogenase (NAD+): T8J41_02170, T8J41_11165, T8J41_20040, T8J41_22240.
* Maleic acid <=> Fumarate (R01087, EC 5.2.1.1). Catalysed by maleate isomerase: T8J41_17265.
* L-Threonine <=> 2-Oxobutanoate. L-Threonine <=> 2-Oxobutanoate + Ammonia (R00996, EC 4.3.1.19). Catalysed by threonine dehydratase: ilvA, eutB.
* (Gal)1 (GlcNAc)2 (S)1 <=> (Gal)1 (GlcNAc)1 (S)1. G13074 + H2O <=> G01391 + N-Acetyl-D-glucosamine (R07809, EC 3.2.1.52). Catalysed by hexosaminidase: T8J41_03845.
* (Gal)1 (GlcNAc)2 (S)2 <=> (Gal)1 (GlcNAc)1 (S)1. G13073 + H2O <=> G01391 + N-Acetyl-D-glucosamine 6-sulfate (R07810, EC 3.2.1.52). Catalysed by hexosaminidase: T8J41_03845.
* S-Adenosyl-L-homocysteine <=> S-Ribosyl-L-homocysteine. S-Adenosyl-L-homocysteine + H2O <=> S-Ribosyl-L-homocysteine + Adenine (R00194, EC 3.2.2.9). Catalysed by adenosylhomocysteine nucleosidase: T8J41_00640.
* L-Cystathionine <=> L-Cysteine. L-Cystathionine + H2O <=> L-Cysteine + Ammonia + 2-Oxobutanoate (R01001, EC 4.4.1.1). Catalysed by cystathionine gamma-lyase: T8J41_12715.
* 7,8-Dihydroneopterin 3'-triphosphate <=> 6-Pyruvoyltetrahydropterin. 7,8-Dihydroneopterin 3'-triphosphate <=> 6-Pyruvoyltetrahydropterin + Triphosphate (R04286, EC 4.2.3.12). Catalysed by 6-pyruvoyltetrahydropterin/6-carboxytetrahydropterin synthase: queD, T8J41_09055.
* Ammonia <=> L-Glutamine. ATP + L-Glutamate + Ammonia <=> ADP + Orthophosphate + L-Glutamine (R00253, EC 6.3.1.2). Catalysed by glutamine synthetase: T8J41_02120, T8J41_02150, T8J41_02460, T8J41_10000, glnA (T8J41_15445).
* (2R)-3-Sulfolactate <=> 3-Sulfopyruvate. (2R)-3-Sulfolactate + NAD+ <=> 3-Sulfopyruvate + NADH + H+ (R07136, EC 1.1.1.37). Catalysed by malate dehydrogenase: mdh.
* 3-Oxopropanoate <=> Acetyl-CoA. 3-Oxopropanoate + CoA + NAD+ <=> Acetyl-CoA + CO2 + NADH + H+ (R00705, EC 1.2.1.18, 1.2.1.27). Catalysed by malonate-semialdehyde dehydrogenase (acetylating) / methylmalonate-semialdehyde dehydrogenase: T8J41_08135.
* 3-Oxopropanoate <=> Acetyl-CoA. 3-Oxopropanoate + CoA + NADP+ <=> Acetyl-CoA + CO2 + NADPH + H+ (R00706, EC 1.2.1.18). Catalysed by malonate-semialdehyde dehydrogenase (acetylating) / methylmalonate-semialdehyde dehydrogenase: T8J41_08135.
* 6-Deoxydihydrokalafungin + Oxygen <=> Dihydrokalafungin + H2O (R06696). Catalysed by C-6 monooxygenase: T8J41_04820.
* 2,3-Dihydroxy-p-cumate <=> 2-Hydroxy-3-carboxy-6-oxo-7-methylocta-2,4-dienoate. 2,3-Dihydroxy-p-cumate + Oxygen <=> 2-Hydroxy-3-carboxy-6-oxo-7-methylocta-2,4-dienoate (R05248, EC 1.13.11.-). Catalysed by 2,3-dihydroxy-p-cumate/2,3-dihydroxybenzoate 3,4-dioxygenase: T8J41_00470, T8J41_00475.
* 2-Hydroxy-3-carboxy-6-oxo-7-methylocta-2,4-dienoate <=> 2-Hydroxy-6-oxo-7-methylocta-2,4-dienoate. 2-Hydroxy-3-carboxy-6-oxo-7-methylocta-2,4-dienoate <=> 2-Hydroxy-6-oxo-7-methylocta-2,4-dienoate + CO2 (R05377, EC 4.1.1.-). Catalysed by HCOMODA/2-hydroxy-3-carboxy-muconic semialdehyde decarboxylase: T8J41_00465.
* Trimethylamine <=> 2-(Methylthio)ethanesulfonate. Trimethylamine + Coenzyme M <=> 2-(Methylthio)ethanesulfonate + Dimethylamine (R09124, EC 2.1.1.250). Catalysed by trimethylamine---corrinoid protein Co-methyltransferase: T8J41_13360, T8J41_16875.
* Acetoacetate <=> (R)-3-Hydroxybutanoate. (R)-3-Hydroxybutanoate + NAD+ <=> Acetoacetate + NADH + H+ (R01361, EC 1.1.1.30). Catalysed by 3-hydroxybutyrate dehydrogenase: T8J41_08200.
* 3-Aminopropanal <=> beta-Alanine. 3-Aminopropanal + NAD+ + H2O <=> beta-Alanine + NADH + H+ (R00904, EC 1.2.1.3). Catalysed by aldehyde dehydrogenase (NAD+): T8J41_02170, T8J41_11165, T8J41_20040, T8J41_22240.
* 1D-myo-Inositol 3-phosphate <=> myo-Inositol. 1D-myo-Inositol 3-phosphate + H2O <=> myo-Inositol + Orthophosphate (R01187, EC 3.1.3.25). Catalysed by myo-inositol-1(or 4)-monophosphatase: T8J41_01180, T8J41_02470, T8J41_08565.
* Agmatine <=> Putrescine. Agmatine + H2O <=> Putrescine + Urea (R01157, EC 3.5.3.11). Catalysed by agmatinase: speB (T8J41_17525).
* N4-Acetylaminobutanal <=> 4-Acetamidobutanoate. N4-Acetylaminobutanal + NAD+ + H2O <=> 4-Acetamidobutanoate + NADH + H+ (R05050, EC 1.2.1.3). Catalysed by aldehyde dehydrogenase (NAD+): T8J41_02170, T8J41_11165, T8J41_20040, T8J41_22240.
* gamma-L-Glutamylputrescine <=> gamma-Glutamyl-gamma-aminobutyraldehyde. gamma-L-Glutamylputrescine + H2O + Oxygen <=> gamma-Glutamyl-gamma-aminobutyraldehyde + Ammonia + Hydrogen peroxide (R07415, EC 1.4.3.-). Catalysed by gamma-glutamylputrescine oxidase: T8J41_02155.
* 2-Oxo-2,3-dihydrofuran-5-acetate <=> 3-Oxoadipate. 2-Oxo-2,3-dihydrofuran-5-acetate + H2O <=> 3-Oxoadipate (R02991, EC 3.1.1.24). Catalysed by 3-oxoadipate enol-lactonase: pcaD (T8J41_01010).
* 1-Acyl-sn-glycerol 3-phosphate <=> Phosphatidate. Phosphatidate + CoA <=> 1-Acyl-sn-glycerol 3-phosphate + Acyl-CoA (R02241, EC 2.3.1.51). Catalysed by 1-acyl-sn-glycerol-3-phosphate acyltransferase: T8J41_08995.
* (S)-1-Pyrroline-5-carboxylate <=> L-Proline. L-Proline + NAD+ <=> (S)-1-Pyrroline-5-carboxylate + NADH + H+ (R01248, EC 1.5.1.2). Catalysed by pyrroline-5-carboxylate reductase: proC.
* Prephenate <=> 3-(4-Hydroxyphenyl)pyruvate. Prephenate + NAD+ <=> 3-(4-Hydroxyphenyl)pyruvate + CO2 + NADH + H+ (R01728, EC 1.3.1.12). Catalysed by cyclohexadieny/prephenate dehydrogenase: T8J41_08980.
* L-Arogenate <=> L-Tyrosine. L-Arogenate + NAD+ <=> L-Tyrosine + CO2 + NADH + H+ (R00732, EC 1.3.1.43). Catalysed by cyclohexadieny/prephenate dehydrogenase: T8J41_08980.
* L-Arogenate <=> L-Phenylalanine. L-Arogenate <=> L-Phenylalanine + H2O + CO2 (R00691, EC 4.2.1.51). Catalysed by prephenate dehydratase: T8J41_04070.
* UDP-glucose <=> UDP-6-sulfoquinovose. UDP-glucose + Sulfite <=> UDP-6-sulfoquinovose + H2O (R05775, EC 3.13.1.1). Catalysed by UDP-sulfoquinovose synthase: T8J41_11985.
* Nitrate <=> Nitrite. Nitrate + Hydroquinone <=> Nitrite + Quinone + H2O (R09497, EC 1.7.5.1). Catalysed by nitrate reductase / nitrite oxidoreductase, alpha subunit: T8J41_06810; nitrate reductase / nitrite oxidoreductase, beta subunit: narH; nitrate reductase gamma subunit: narI.
* D-Glucose 1-phosphate <=> D-Glucose 6-phosphate (R08639, EC 5.4.2.2). Catalysed by phosphomannomutase / phosphoglucomutase: T8J41_19085.
* D-Arginine <=> 5-Guanidino-2-oxopentanoate. D-Arginine + Acceptor + H2O <=> 5-Guanidino-2-oxopentanoate + Ammonia + Reduced acceptor (R11018, EC 1.4.99.6). Catalysed by D-arginine dehydrogenase: T8J41_02795.
* Hexadecanoic acid <=> Palmitoyl-CoA. ATP + Hexadecanoic acid + CoA <=> AMP + Palmitoyl-CoA + Diphosphate (R01280, EC 6.2.1.3). Catalysed by long-chain-fatty-acid---CoA ligase: T8J41_05115, T8J41_10285.
* Ubiquinone + NADH + H+ => Ubiquinol + NAD+. Ubiquinone + NADH + H+ + 4 H+ <=> Ubiquinol + NAD+ + 4 H+ (R11945, EC 7.1.1.2). Catalysed by NADH-quinone oxidoreductase subunit A: T8J41_17405, T8J41_19745; NADH-quinone oxidoreductase subunit B: T8J41_17400; NADH-quinone oxidoreductase subunit C: T8J41_17395; NADH-quinone oxidoreductase subunit D: T8J41_17385; NADH-quinone oxidoreductase subunit E: T8J41_17380; NADH-quinone oxidoreductase subunit F: nuoF (T8J41_17375); NADH-quinone oxidoreductase subunit G: nuoG (T8J41_17370); NADH-quinone oxidoreductase subunit H: nuoH (T8J41_17365), T8J41_19755; NADH-quinone oxidoreductase subunit I: nuoI (T8J41_17360); NADH-quinone oxidoreductase subunit J: T8J41_17355, T8J41_19760; NADH-quinone oxidoreductase subunit K: nuoK (T8J41_17350); NADH-quinone oxidoreductase subunit L: nuoL (T8J41_17345), T8J41_19770; NADH-quinone oxidoreductase subunit M: T8J41_17340, T8J41_19775; NADH-quinone oxidoreductase subunit N: nuoN (T8J41_17335), T8J41_19780; NAD(P)H-quinone oxidoreductase subunit 4L: nuoK (T8J41_19765).
* D-Ribose 5-phosphate <=> 5-Phospho-alpha-D-ribose 1-diphosphate. ATP + D-Ribose 5-phosphate <=> AMP + 5-Phospho-alpha-D-ribose 1-diphosphate (R01049, EC 2.7.6.1). Catalysed by ribose-phosphate pyrophosphokinase: T8J41_11750.
* 2-Oxoadipate <=> Glutaryl-CoA. 2-Oxoadipate + CoA + NAD+ <=> Glutaryl-CoA + CO2 + NADH + H+ (R01933, EC 1.2.1.-). Catalysed by dihydrolipoyl dehydrogenase: lpdA; 2-oxoglutarate dehydrogenase E2 component (dihydrolipoamide succinyltransferase): odhB.
* Malonyl-[acyl-carrier protein] + Hexadecanoyl-[acp] <=> 3-Oxostearoyl-[acp]. Hexadecanoyl-[acp] + Malonyl-[acyl-carrier protein] <=> 3-Oxostearoyl-[acp] + Acyl-carrier protein + CO2 (R07762, EC 2.3.1.179, 2.3.1.41). Catalysed by 3-oxoacyl-[acyl-carrier-protein] synthase I: fabB; 3-oxoacyl-[acyl-carrier-protein] synthase II: T8J41_16780, T8J41_16785, fabF.
* 3-Oxostearoyl-[acp] <=> (3R)-3-Hydroxyoctadecanoyl-[acyl-carrier protein]. 3-Oxostearoyl-[acp] + NADPH + H+ <=> (3R)-3-Hydroxyoctadecanoyl-[acyl-carrier protein] + NADP+ (R07763, EC 1.1.1.100). Catalysed by 3-oxoacyl-[acyl-carrier protein] reductase: T8J41_00270, T8J41_02165, T8J41_06880, T8J41_09430, T8J41_09435, T8J41_10970, fabG, T8J41_20125.

Name of this pathway: Metabolic pathways - Nitratireductor rhodophyticola
KEGG pathway nrh01100
